O-Antigen nucleotide sugar biosynthesis - Bibersteinia trehalosi USDA-ARS-USMARC-190
KEGG pathway btra00541
Organism: Bibersteinia trehalosi USDA-ARS-USMARC-190 (Prokaryotes > Bacteria > other Gammaproteobacteria > Bibersteinia)
Derived from the reference map by orthology, which does not show that the pathway is active here.
Class: Metabolism > Glycan biosynthesis and metabolism

dTDP-L-Rha biosynthesis, Glc-1P => dTDP-L-Rha (module M00793, complete in this genome):
Step 1: D-Glucose 1-phosphate => dTDP-glucose. dTTP + D-Glucose 1-phosphate <=> Diphosphate + dTDP-glucose (R02328, EC 2.7.7.24). Catalysed by glucose-1-phosphate thymidylyltransferase: F544_19150.
Step 2: dTDP-glucose => dTDP-4-oxo-6-deoxy-D-glucose. dTDP-glucose <=> dTDP-4-oxo-6-deoxy-D-glucose + H2O (R06513, EC 4.2.1.46). Catalysed by dTDP-glucose 4,6-dehydratase: F544_19160.
Step 3: dTDP-4-oxo-6-deoxy-D-glucose <=> dTDP-4-dehydro-beta-L-rhamnose (R06514, EC 5.1.3.13). Catalysed by dTDP-4-dehydrorhamnose 3,5-epimerase: F544_19130.
Step 4: dTDP-4-dehydro-beta-L-rhamnose => dTDP-L-rhamnose. dTDP-L-rhamnose + NADP+ <=> dTDP-4-dehydro-beta-L-rhamnose + NADPH + H+ (R02777, EC 1.1.1.133). Catalysed by dTDP-4-dehydrorhamnose reductase: F544_19140.

dTDP-D-Fuc4NAc biosynthesis, Glc-1P => dTDP-D-Fuc4NAc (module M01025, complete in this genome):
Step 1: D-Glucose 1-phosphate => dTDP-glucose. Reaction R02328 (F544_19150), as in step 1 of module M00793.
Step 2: dTDP-glucose => dTDP-4-oxo-6-deoxy-D-glucose. Reaction R06513 (F544_19160), as in step 2 of module M00793.
Step 3: dTDP-4-oxo-6-deoxy-D-glucose => dTDP-4-amino-4,6-dideoxy-D-galactose. dTDP-4-amino-4,6-dideoxy-D-galactose + 2-Oxoglutarate <=> dTDP-4-oxo-6-deoxy-D-glucose + L-Glutamate (R04438, EC 2.6.1.59). Catalysed by dTDP-4-amino-4,6-dideoxygalactose transaminase: F544_3930.
Step 4: dTDP-4-amino-4,6-dideoxy-D-galactose => dTDP-4-acetamido-4,6-dideoxy-alpha-D-galactose. Acetyl-CoA + dTDP-4-amino-4,6-dideoxy-D-galactose <=> CoA + dTDP-4-acetamido-4,6-dideoxy-alpha-D-galactose (R10142, EC 2.3.1.210). Catalysed by dTDP-4-amino-4,6-dideoxy-D-galactose acyltransferase: F544_19780.

UDP-ManNAcA biosynthesis, UDP-GlcNAc => UDP-ManNAcA (module M01014, complete in this genome):
Step 1: UDP-N-acetyl-alpha-D-glucosamine <=> UDP-N-acetyl-D-mannosamine (R00420, EC 5.1.3.14). Catalysed by UDP-N-acetylglucosamine 2-epimerase (non-hydrolysing): F544_19760.
Step 2: UDP-N-acetyl-D-mannosamine => UDP-N-acetyl-D-mannosaminouronate. UDP-N-acetyl-D-mannosamine + 2 NAD+ + H2O <=> UDP-N-acetyl-D-mannosaminouronate + 2 NADH + 2 H+ (R03317, EC 1.1.1.336). Catalysed by UDP-N-acetyl-D-mannosaminuronic acid dehydrogenase: F544_19770.

Further reactions:
N-Acetylneuraminate <=> CMP-N-acetylneuraminate. CTP + N-Acetylneuraminate <=> Diphosphate + CMP-N-acetylneuraminate (R01117, EC 2.7.7.43). Catalysed by N-acylneuraminate cytidylyltransferase: F544_16050.
N-Glycoloyl-neuraminate <=> CMP-N-glycoloylneuraminate. CTP + N-Glycoloyl-neuraminate <=> Diphosphate + CMP-N-glycoloylneuraminate (R04215, EC 2.7.7.43). Catalysed by N-acylneuraminate cytidylyltransferase: F544_16050.
D-Glucose 1-phosphate <=> UDP-glucose. UTP + D-Glucose 1-phosphate <=> Diphosphate + UDP-glucose (R00289, EC 2.7.7.9). Catalysed by UTP--glucose-1-phosphate uridylyltransferase: F544_11680.
N-Acetyl-alpha-D-glucosamine 1-phosphate => UDP-N-acetyl-alpha-D-glucosamine. UTP + N-Acetyl-alpha-D-glucosamine 1-phosphate <=> Diphosphate + UDP-N-acetyl-alpha-D-glucosamine (R00416, EC 2.7.7.23). Catalysed by bifunctional UDP-N-acetylglucosamine pyrophosphorylase / glucosamine-1-phosphate N-acetyltransferase: F544_12240.

Other genes on the map:
F544_6450: UDP-glucose 4-epimerase [K01784; EC 5.1.3.2]
F544_19080: UDP-galactopyranose mutase [K01854; EC 5.4.99.9]
F544_19510: Mannose-6-phosphate isomerase [K01809; EC 5.3.1.8]
F544_19790: Phosphomannomutase [K01840; EC 5.4.2.8]

Modules complete in this genome:
CMP-KDO biosynthesis, ribulose-5P => CMP-KDO (M00063)
ADP-LDmanHep biosynthesis, sedoheptulose-7P => ADP-LDmanHep (M00064)
dTDP-L-Rha biosynthesis, Glc-1P => dTDP-L-Rha (M00793)
UDP-ManNAcA biosynthesis, UDP-GlcNAc => UDP-ManNAcA (M01014)
dTDP-D-Fuc4NAc biosynthesis, Glc-1P => dTDP-D-Fuc4NAc (M01025)
